224308.43 (emmamglass/ProbioticsAndWomensHealth): One carbon pool by folate
Organism: Bacillus subtilis subsp. subtilis str. 168
15 reactions and 18 genes.
The model file names no subsystems; reactions are grouped by the subsystem or pathway that their identifiers have in BiGG, VMH, KEGG or MetaCyc, so a group may be only a fragment of its pathway.
Identifiers like rum:CK1_06990 are KEGG genes, often of other species, which seem to stand in for this genome's matching genes.

reaction | equation | compartment | EC | gene rule | PMID
5-Formyltetrahydrofolate Cyclo-Ligase | 5-Formyltetrahydrofolate + ATP -> ADP + Phosphate + 5-10-Methenyltetrahydrofolate | cytosol | 6.3.3.2 | rum:CK1_06990 or bsu:BSU24890 | -
Methenyltetrahydrofolate Cyclohydrolase | H+ + 10-Formyltetrahydrofolate <-> 5-10-Methenyltetrahydrofolate + H2O | cytosol | 3.5.4.9 | bsu:BSU24310 or pbk:Back11_04660 | -
Methylenetetrahydrofolate Dehydrogenase (Nadp+) | NADPH + 5-10-Methenyltetrahydrofolate <-> NADP + 5-10-Methylenetetrahydrofolate | cytosol | 1.5.1.5 | bsu:BSU24310 or pbk:Back11_04660 | -
5-Methyltetrahydrofolate:Nad+ Oxidoreductase | 5-10-Methylenetetrahydrofolate + NADH + H+ <-> 5-Methyltetrahydrofolate + NAD | cytosol | 1.5.1.20 | bbar:RHAL1_02630 or sags:SaSA20_1663 | -
5,10-methylenetetrahydrofolate reductase (FADH)-(NADP) | NADPH + H+ + 5-10-Methylenetetrahydrofolate <-> NADP + 5-Methyltetrahydrofolate | cytosol | 1.5.1.20 | bbar:RHAL1_02630 or sags:SaSA20_1663 | -
N2-Formyl-N1-(5-phospho-D-ribosyl)glycinamide formyltransferase | 2 H+ + Tetrahydrofolate + N-Formyl-GAR <-> GAR + H2O + 5-10-Methenyltetrahydrofolate | cytosol | 2.1.2.2 | bsu:BSU06510 or bsu:BSU02230 | -
RXN-6321 | H+ + 5-Formyltetrahydrofolate -> H2O + 5-10-Methenyltetrahydrofolate | cytosol | 2.1.2.10 | dsl:Dacsa_3563 or bsu:BSU24570 | -
5,6,7,8-Tetrahydrofolate:Nadp+ Oxidoreductase | Folate + 2 NADPH + 2 H+ <-> 2 NADP + Tetrahydrofolate | cytosol | 1.5.1.3 | dalk:DSCA_08010 or bsu:BSU21810 or fia:NA23_00130 | -
5,6,7,8-tetrahydrofolate:NADP+ oxidoreductase | NADP + Tetrahydrofolate <-> NADPH + H+ + Dihydrofolate | cytosol | 1.5.1.3 | dalk:DSCA_08010 or bsu:BSU21810 or fia:NA23_00130 | -
Dihydrofolate:NAD+ oxidoreductase | Dihydrofolate + NAD <-> NADH + H+ + Folate | cytosol | 1.5.1.3 | dalk:DSCA_08010 or bsu:BSU21810 or fia:NA23_00130 | -
5,6,7,8-Tetrahydrofolate:NAD+ oxidoreductase | 2 NAD + Tetrahydrofolate <-> 2 NADH + 2 H+ + Folate | cytosol | 1.5.1.3 | dalk:DSCA_08010 or bsu:BSU21810 or fia:NA23_00130 | -
Dihydrofolate:NADP+ oxidoreductase | NADP + Dihydrofolate <-> NADPH + H+ + Folate | cytosol | 1.5.1.3 | dalk:DSCA_08010 or bsu:BSU21810 or fia:NA23_00130 | -
5,6,7,8-Tetrahydrofolate:NAD+ oxidoreductase | NADH + H+ + Dihydrofolate <-> NAD + Tetrahydrofolate | cytosol | 1.5.1.3 | dalk:DSCA_08010 or bsu:BSU21810 or fia:NA23_00130 | -
10-Formyltetrahydrofolate:L-methionyl-tRNA N-formyltransferase | L-Methionyl-tRNA + 10-Formyltetrahydrofolate <-> N-Formylmethionyl-tRNA + H+ + Tetrahydrofolate | cytosol | 2.1.2.9 | srg:XF24_00311 or eat:EAT1b_2867 or bsu:BSU15730 or exm:U719_10860 | -
Formate--Tetrahydrofolate Ligase | ATP + Formate + Tetrahydrofolate <-> ADP + Phosphate + 10-Formyltetrahydrofolate | cytosol | 6.3.4.3 | asac:ATHSA_0965 | -